1496.3077.PATRIC.KEGGprot.bhi (csbl/cdifficile_diet_interactions): D-Alanine metabolism
Organism: an organism or community that the file does not name
3 reactions and 5 genes.
The model file names no subsystems; reactions are grouped by the subsystem or pathway that their identifiers have in BiGG, VMH, KEGG or MetaCyc, so a group may be only a fragment of its pathway.
The model names genes by KEGG entries, such as cdf:CD630_34630. These are probably homologs, not this organism's own genes.

reaction | equation | compartment | EC | gene rule | PMID
rxn38030_c: ALAR | L-Alanine <-> D-Alanine | cytosol | 5.1.1.1 | cdf:CD630_34630 | -
rxn06227_c: D-Alanine:poly(ribitol phosphate) ligase (AMP-forming) | (Ribitol phosphate)n + ATP + D-Alanine <-> O-D-Alanyl-poly(ribitol phosphate) + PPi + AMP + H+ | cytosol | 6.1.1.13 | cdc:CD196_2695 or cdc:CD196_2697 | -
rxn38070_c: ALAALAr | ATP + 2 D-Alanine -> ADP + Phosphate + H+ + Ala-Ala | cytosol | 6.3.2.4 | cdf:CD630_14080 or mmn:midi_01206 | -